Methane metabolism - Staphylococcus aureus subsp. aureus FDAARGOS_5
KEGG pathway sauf00680
Organism: Staphylococcus aureus subsp. aureus FDAARGOS_5 (Prokaryotes > Bacteria > Bacilli > Staphylococcus)
Derived from the reference map by orthology, which does not show that the pathway is active here.
Class: Metabolism > Energy metabolism

Formaldehyde assimilation, ribulose monophosphate pathway (module M00345, complete in this genome)
1. D-Ribulose 5-phosphate + Formaldehyde <=> D-arabino-Hex-3-ulose 6-phosphate (R05338, EC 4.1.2.43). Catalysed by 3-hexulose-6-phosphate synthase: hxlA (X998_0612).
2. D-arabino-Hex-3-ulose 6-phosphate <=> D-Fructose 6-phosphate (R05339, EC 5.3.1.27). Catalysed by 6-phospho-3-hexuloisomerase: hxlB (X998_0613).
3. D-Fructose 6-phosphate => D-Fructose 1,6-bisphosphate. ATP + D-Fructose 6-phosphate <=> ADP + D-Fructose 1,6-bisphosphate (R00756, EC 2.7.1.11). Catalysed by 6-phosphofructokinase 1: pfkA (X998_1714).
4. D-Fructose 1,6-bisphosphate <=> D-Glyceraldehyde 3-phosphate. D-Fructose 1,6-bisphosphate <=> Glycerone phosphate + D-Glyceraldehyde 3-phosphate (R01068, EC 4.1.2.13). Catalysed by fructose-bisphosphate aldolase, class I: X998_2588; fructose-bisphosphate aldolase, class II: fba (X998_2104).

Further reactions
Glycine => L-Serine. 5,10-Methylenetetrahydrofolate + Glycine + H2O <=> Tetrahydrofolate + L-Serine (R00945, EC 2.1.2.1). Catalysed by glycine hydroxymethyltransferase: X998_2092.
2-Phospho-D-glycerate <=> Phosphoenolpyruvate. 2-Phospho-D-glycerate <=> Phosphoenolpyruvate + H2O (R00658, EC 4.2.1.11). Catalysed by enolase 1/2/3: X998_0824.
Acetate <=> Acetyl phosphate. ATP + Acetate <=> ADP + Acetyl phosphate (R00315, EC 2.7.2.1). Catalysed by acetate kinase: X998_1726.
Acetyl phosphate <=> Acetyl-CoA. Acetyl-CoA + Orthophosphate <=> CoA + Acetyl phosphate (R00230, EC 2.3.1.8). Catalysed by phosphate acetyltransferase: pta (X998_0629).
Acetate <=> Acetyl-CoA. ATP + Acetate + CoA <=> AMP + Diphosphate + Acetyl-CoA (R00235, EC 6.2.1.1). Catalysed by acetyl-CoA synthetase: X998_1748, X998_2590.
D-Fructose 1,6-bisphosphate => D-Fructose 6-phosphate. D-Fructose 1,6-bisphosphate + H2O <=> D-Fructose 6-phosphate + Orthophosphate (R00762, EC 3.1.3.11). Catalysed by fructose-1,6-bisphosphatase III: X998_2499.
3-Phospho-D-glycerate => 3-Phosphonooxypyruvate. 3-Phospho-D-glycerate + NAD+ <=> 3-Phosphonooxypyruvate + NADH + H+ (R01513, EC 1.1.1.95). Catalysed by D-3-phosphoglycerate dehydrogenase / 2-oxoglutarate reductase: X998_1739.
L-Serine => 5,10-Methylenetetrahydromethanopterin. L-Serine + 5,6,7,8-Tetrahydromethanopterin <=> 5,10-Methylenetetrahydromethanopterin + Glycine + H2O (R09099, EC 2.1.2.1). Catalysed by glycine hydroxymethyltransferase: X998_2092.
2-Phospho-D-glycerate <=> 3-Phospho-D-glycerate (R01518, EC 5.4.2.11, 5.4.2.12). Catalysed by 2,3-bisphosphoglycerate-dependent phosphoglycerate mutase: X998_0433, gpmA (X998_2401); 2,3-bisphosphoglycerate-independent phosphoglycerate mutase: X998_0823.
Formate => CO2. Formate + NAD+ <=> H+ + CO2 + NADH (R00519, EC 1.17.1.9). Catalysed by formate dehydrogenase: X998_0159; formate dehydrogenase major subunit: X998_2290.

Modules complete in this genome
Formaldehyde assimilation, ribulose monophosphate pathway (M00345)
